Cardiolipin Biosynthesis CL(i-13:0/a-17:0/i-14:0/i-13:0)[rac] (PW577904)

Organism: Bos taurus
Category: Metabolic
Propagated by homology from PW374173

Description:
Cardiolipin (CL) is an important component of the inner mitochondrial membrane where it constitutes about 20% of the total lipid composition. It is essential for the optimal function of numerous enzymes that are involved in mitochondrial energy metabolism (Wikipedia). Cardiolipin biosynthesis occurs mainly in the mitochondria, but there also exists an alternative synthesis route for CDP-diacylglycerol that takes place in the endoplasmic reticulum. This second route may supplement this pathway. All membrane-localized enzymes are coloured dark green in the image. First, dihydroxyacetone phosphate (or glycerone phosphate) from glycolysis is used by the cytosolic enzyme glycerol-3-phosphate dehydrogenase [NAD(+)] to synthesize sn-glycerol 3-phosphate. Second, the mitochondrial outer membrane enzyme glycerol-3-phosphate acyltransferase esterifies an acyl-group to the sn-1 position of sn-glycerol 3-phosphate to form 1-acyl-sn-glycerol 3-phosphate (lysophosphatidic acid or LPA). Third, the enzyme 1-acyl-sn-glycerol-3-phosphate acyltransferase converts LPA into phosphatidic acid (PA or 1,2-diacyl-sn-glycerol 3-phosphate) by esterifying an acyl-group to the sn-2 position of the glycerol backbone. PA is then transferred to the inner mitochondrial membrane to continue cardiolipin synthesis. Fourth, magnesium-dependent phosphatidate cytidylyltransferase catalyzes the conversion of PA into CDP-diacylglycerol. Fifth, CDP-diacylglycerol--glycerol-3-phosphate 3-phosphatidyltransferase synthesizes phosphatidylglycerophosphate (PGP). Sixth, phosphatidylglycerophosphatase and protein-tyrosine phosphatase dephosphorylates PGP to form phosphatidylglycerol (PG). Last, cardiolipin synthase catalyzes the synthesis of cardiolipin by transferring a phosphatidyl group from a second CDP-diacylglycerol to PG. It requires a divalent metal cation cofactor.

Reactions among these elements:
1. Dihydroxyacetone phosphate + NADH => Glycerol 3-phosphate + NAD; enzyme: Glycerol-3-phosphate dehydrogenase [NAD(+)], cytoplasmic (GPD1)
2. Isotridecanoyl-CoA + Glycerol 3-phosphate => Coenzyme A + LysoPA(i-13:0/0:0); enzyme: Glycerol-3-phosphate acyltransferase
3. LysoPA(i-13:0/0:0) + Anteisoheptadecanoyl-CoA => PA(i-13:0/a-17:0) + Coenzyme A; enzyme: 1-Acyl-sn-glycerol-3-phosphate acyltransferase epsilon
4. Cytidine triphosphate + PA(i-13:0/a-17:0) => Pyrophosphate + CDP-DG(i-13:0/a-17:0); enzyme: Phosphatidate cytidylyltransferase 2
5. CDP-DG(i-13:0/a-17:0) + Glycerol 3-phosphate => PGP(i-13:0/a-17:0) + Cytidine monophosphate; enzyme: CDP-diacylglycerol--glycerol-3-phosphate 3-phosphatidyltransferase, mitochondrial

Proteins:
Glycerol-3-phosphate dehydrogenase [NAD(+)], cytoplasmic (GPD1, Q5EA88); Glycerol-3-phosphate dehydrogenase [NAD(+)], cytoplasmic (GPD1, Q2HJE6); Phosphatidate cytidylyltransferase 2 (CDS2, A0JNC1); CDP-diacylglycerol--glycerol-3-phosphate 3-phosphatidyltransferase, mitochondrial (PGS1, Q2KJ28); Glycerol-3-phosphate acyltransferase; 1-Acyl-sn-glycerol-3-phosphate acyltransferase epsilon; Phosphatidylglycerophosphatase and protein-tyrosine phosphatase 1; Cardiolipin synthase

Genes in the diagram:
GPAM, AGPAT4, PTPMT1, CRLS1

Metabolites:
Anteisoheptadecanoyl-CoA; CDP-DG(i-13:0/a-17:0); CDP-DG(i-14:0/i-13:0); Coenzyme A; Cytidine monophosphate; Cytidine triphosphate; Dihydroxyacetone phosphate; Glycerol 3-phosphate; Hydrogen Ion; Isotridecanoyl-CoA; LysoPA(i-13:0/0:0); NAD; NADH; PA(i-13:0/a-17:0); PG(16:0/16:0); PGP(i-13:0/a-17:0); Phosphate; Pyrophosphate; Water